The Consensus Genome-Scale Metabolic Model of Yeast (hongzhonglu/digital_cell_course): Transport [c, lp]
Organism: Saccharomyces cerevisiae S288C
34 reactions.

1. ergosterol transport (r_1759)
   ergosterol [cytoplasm] ⇌ ergosterol [lipid particle]

2. H+ diffusion (r_1827)
   H+ [cytoplasm] ⇌ H+ [lipid particle]

3. coenzyme A: cytoplasm to LP (r_2125)
   coenzyme A [cytoplasm] ⇌ coenzyme A [lipid particle]
   Evidence: PMID 22672422
   Note: MetaNetX ID curated (PR #220)

4. hexadecanoate (n-C16:0) transport, cytoplasm-lipid particle (r_3571)
   palmitate [cytoplasm] ⇌ palmitate [lipid particle]

5. hexadecenoate (n-C16:1) transport, cytoplasm-lipid particle (r_3572)
   palmitoleate [cytoplasm] ⇌ palmitoleate [lipid particle]

6. octadecanoate (n-C18:0) transport, cytoplasm-lipid particle (r_3573)
   stearate [cytoplasm] ⇌ stearate [lipid particle]

7. octadecenoate (n-C18:1) transport, cytoplasm-lipid particle (r_3574)
   oleate [cytoplasm] ⇌ oleate [lipid particle]

8. lauroyl-CoA transport, cytoplasm-lipid particle (r_3575)
   lauroyl-CoA [cytoplasm] ⇌ lauroyl-CoA [lipid particle]

9. myristoyl-CoA transport, cytoplasm-lipid particle (r_3576)
   myristoyl-CoA [cytoplasm] ⇌ myristoyl-CoA [lipid particle]

10. palmitoyl-CoA transport, cytoplasm-lipid particle (r_3577)
   palmitoyl-CoA [cytoplasm] ⇌ palmitoyl-CoA [lipid particle]

11. palmitoleoyl-CoA transport, cytoplasm-lipid particle (r_3578)
   palmitoleoyl-CoA(4-) [cytoplasm] ⇌ palmitoleoyl-CoA(4-) [lipid particle]

12. stearoyl-CoA transport, cytoplasm-lipid particle (r_3579)
   stearoyl-CoA [cytoplasm] ⇌ stearoyl-CoA [lipid particle]

13. oleoyl-CoA transport, cytoplasm-lipid particle (r_3580)
   oleoyl-CoA [cytoplasm] ⇌ oleoyl-CoA [lipid particle]

14. glycerol 3-phosphate transport, cytoplasm-lipid particle (r_3581)
   glycerol 3-phosphate [cytoplasm] ⇌ glycerol 3-phosphate [lipid particle]

15. dihydroxyacetone phosphate transport, cytoplasm-lipid particle (r_3582)
   dihydroxyacetone phosphate [cytoplasm] ⇌ dihydroxyacetone phosphate [lipid particle]

16. NADPH transport, cytoplasm-lipid particle (r_3583)
   NADPH [cytoplasm] ⇌ NADPH [lipid particle]

17. NADP(+) transport, cytoplasm-lipid particle (r_3584)
   NADP(+) [cytoplasm] ⇌ NADP(+) [lipid particle]

18. ATP transport, cytoplasm-lipid particle (r_3585)
   ATP [cytoplasm] ⇌ ATP [lipid particle]

19. AMP transport, cytoplasm-lipid particle (r_3586)
   AMP [cytoplasm] ⇌ AMP [lipid particle]

20. diphosphate transport, cytoplasm-lipid particle (r_3587)
   diphosphate [cytoplasm] ⇌ diphosphate [lipid particle]

21. diglyceride (1-16:0, 2-16:1) transport, cytoplasm-lipid particle (r_3588)
   diglyceride (1-16:0, 2-16:1) [cytoplasm] ⇌ diglyceride (1-16:0, 2-16:1) [lipid particle]

22. diglyceride (1-16:1, 2-16:1) transport, cytoplasm-lipid particle (r_3589)
   diglyceride (1-16:1, 2-16:1) [cytoplasm] ⇌ diglyceride (1-16:1, 2-16:1) [lipid particle]

23. diglyceride (1-18:0, 2-16:1) transport, cytoplasm-lipid particle (r_3590)
   diglyceride (1-18:0, 2-16:1) [cytoplasm] ⇌ diglyceride (1-18:0, 2-16:1) [lipid particle]

24. diglyceride (1-18:1, 2-16:1) transport, cytoplasm-lipid particle (r_3591)
   diglyceride (1-18:1, 2-16:1) [cytoplasm] ⇌ diglyceride (1-18:1, 2-16:1) [lipid particle]

25. diglyceride (1-16:0, 2-18:1) transport, cytoplasm-lipid particle (r_3592)
   diglyceride (1-16:0, 2-18:1) [cytoplasm] ⇌ diglyceride (1-16:0, 2-18:1) [lipid particle]

26. diglyceride (1-16:1, 2-18:1) transport, cytoplasm-lipid particle (r_3593)
   diglyceride (1-16:1, 2-18:1) [cytoplasm] ⇌ diglyceride (1-16:1, 2-18:1) [lipid particle]

27. diglyceride (1-18:0, 2-18:1) transport, cytoplasm-lipid particle (r_3594)
   diglyceride (1-18:0, 2-18:1) [cytoplasm] ⇌ diglyceride (1-18:0, 2-18:1) [lipid particle]

28. diglyceride (1-18:1, 2-18:1) transport, cytoplasm-lipid particle (r_3595)
   diglyceride (1-18:1, 2-18:1) [cytoplasm] ⇌ diglyceride (1-18:1, 2-18:1) [lipid particle]

29. H2O transport, cytoplasm-lipid particle (r_3596)
   H2O [cytoplasm] ⇌ H2O [lipid particle]

30. glycerol transport, lipid particle-cytoplasm (r_3597)
   glycerol [lipid particle] ⇌ glycerol [cytoplasm]

31. docosanoyl-CoA transport, lipid particle-cytoplasm (r_3598)
   docosanoyl-CoA [lipid particle] ⇌ docosanoyl-CoA [cytoplasm]

32. tetracosanoyl-CoA transport, lipid particle-cytoplasm (r_3599)
   tetracosanoyl-CoA [lipid particle] ⇌ tetracosanoyl-CoA [cytoplasm]

33. hexacosanoyl-CoA transport, lipid particle-cytoplasm (r_3600)
   hexacosanoyl-CoA [lipid particle] ⇌ hexacosanoyl-CoA [cytoplasm]

34. farnesyl diphosphate transport (r_4604)
   farnesyl diphosphate [cytoplasm] ⇌ farnesyl diphosphate [lipid particle]
   Note: added after Gapfilling (PR #185); seed:rxn13290; unknown transporter